One subsystem of 161.90 (emmamglass/PATHGENN), a genome-scale metabolic model of Treponema pallidum subsp. pallidum: 4 reactions and 1 gene.
The model file names no subsystems; reactions are grouped by the subsystem or pathway that their identifiers have in BiGG, VMH, KEGG or MetaCyc, so a group may be only a fragment of its pathway.
Gene identifiers with a prefix, such as hhy:Halhy_6584, appear to be sequence matches in KEGG and can belong to other species.

reaction | equation | compartment | EC | gene rule | PMID
5alpha-cholest-7-en-3beta-ol, NAD(P)H:oxygen 5-oxidoreductase | Episterol + NADP <-> 5-Dehydroepisterol + NADPH + H+ | cytosol | 1.14.21.6 | hhy:Halhy_6584 | -
R07491 | Episterol <-> 2 H+ + 5-Dehydroepisterol | cytosol | 1.14.21.6, 1.3.3.- | hhy:Halhy_6584 | -
rxn07317 | delta7-Avenasterol <-> 5-Dehydroavenasterol + 2 H+ | cytosol | 1.14.21.6 | hhy:Halhy_6584 | -
Delta7-Sterol-C5(6)-Desaturase | Lathosterol + NADPH + O2 + H+ -> Provitamin D3 + 2 H2O + NADP | cytosol | 1.14.21.6 | hhy:Halhy_6584 | -

Subsystem: Steroid biosynthesis